A KEGG organism pathway
Organism: Ammodytes marinus (lesser sand-eel)
Genes are placed on KEGG's reference pathway by orthology. The organism may not use every step.
Only part of this genome's gene assignments is listed here.

## Reactions
L-Glutamate => L-Glutamyl-tRNA(Glu). tRNA(Glu) + L-Glutamate + ATP <=> L-Glutamyl-tRNA(Glu) + Diphosphate + AMP (R05578, EC 6.1.1.17). Catalysed by glutamyl-tRNA synthetase: ears2 (307252406).
Porphobilinogen => Hydroxymethylbilane. 4 Porphobilinogen + H2O <=> Hydroxymethylbilane + 4 Ammonia (R00084, EC 2.5.1.61). Catalysed by hydroxymethylbilane synthase: LOC307270257 (307270257).
Hydroxymethylbilane => Uroporphyrinogen III. Hydroxymethylbilane <=> Uroporphyrinogen III + H2O (R03165, EC 4.2.1.75). Catalysed by uroporphyrinogen-III synthase: uros (307266965).
Uroporphyrinogen III => Coproporphyrinogen III. Uroporphyrinogen III <=> Coproporphyrinogen III + 4 CO2 (R03197, EC 4.1.1.37). Catalysed by uroporphyrinogen decarboxylase: urod (307255176).
Malonyl-[acp] methyl ester => 3-Ketoglutaryl-[acp] methyl ester. Malonyl-[acp] methyl ester + Malonyl-[acyl-carrier protein] <=> 3-Ketoglutaryl-[acp] methyl ester + CO2 + Acyl-carrier protein (R10115, EC 2.3.1.179). Catalysed by 3-oxoacyl-[acyl-carrier-protein] synthase II: oxsm (307264498).
Glutaryl-[acp] methyl ester => 3-Ketopimeloyl-[acp] methyl ester. Glutaryl-[acp] methyl ester + Malonyl-[acyl-carrier protein] <=> 3-Ketopimeloyl-[acp] methyl ester + CO2 + Acyl-carrier protein (R10119, EC 2.3.1.179). Catalysed by 3-oxoacyl-[acyl-carrier-protein] synthase II: oxsm.
Riboflavin => FMN. ATP + Riboflavin <=> ADP + FMN (R00549, EC 2.7.1.26). Catalysed by riboflavin kinase: rfk (307267102).
FMN => FAD. ATP + FMN <=> Diphosphate + FAD (R00161, EC 2.7.7.2). Catalysed by FAD synthetase: flad1 (307259154).
Nicotinate D-ribonucleotide => Deamino-NAD+. ATP + Nicotinate D-ribonucleotide <=> Diphosphate + Deamino-NAD+ (R03005, EC 2.7.7.1, 2.7.7.18). Catalysed by nicotinamide mononucleotide adenylyltransferase: nmnat2 (307254986).
Deamino-NAD+ => NAD+. ATP + Deamino-NAD+ + L-Glutamine + H2O <=> AMP + Diphosphate + NAD+ + L-Glutamate (R00257, EC 6.3.5.1). Catalysed by NAD+ synthase (glutamine-hydrolysing): nadsyn1 (307254584).
2-Polyprenyl-3-methyl-6-methoxy-1,4-benzoquinone => 2-Polyprenyl-3-methyl-5-hydroxy-6-methoxy-1,4-benzoquinone. 2-Polyprenyl-3-methyl-6-methoxy-1,4-benzoquinone + NADH + Oxygen <=> 2-Polyprenyl-3-methyl-5-hydroxy-6-methoxy-1,4-benzoquinone + NAD+ + H2O (R13408, EC 1.14.13.253). Catalysed by 3-demethoxyubiquinone 3-hydroxylase (NADH): coq7 (307251740).
UDP-glucose => UDP-glucuronate. UDP-glucose + H2O + 2 NAD+ <=> UDP-glucuronate + 2 NADH + 2 H+ (R00286, EC 1.1.1.22). Catalysed by UDPglucose 6-dehydrogenase: ugdh (307252438).
D-Glucuronate => L-Gulonate. L-Gulonate + NADP+ <=> D-Glucuronate + NADPH + H+ (R01481, EC 1.1.1.2). Catalysed by alcohol dehydrogenase (NADP+): akr1a1b (307254876), akr1a1a (307258528).
(R)-4'-Phosphopantothenoyl-L-cysteine => Pantetheine 4'-phosphate. (R)-4'-Phosphopantothenoyl-L-cysteine <=> Pantetheine 4'-phosphate + CO2 (R03269, EC 4.1.1.36). Catalysed by phosphopantothenoylcysteine decarboxylase: ppcdc (307250686).
Thiamin monophosphate => Thiamine. Thiamin monophosphate + H2O <=> Thiamine + Orthophosphate (R02135, EC 3.1.3.1). Catalysed by alkaline phosphatase: alpl (307248830).
L-Glutamine => Carbamoyl phosphate. 2 ATP + L-Glutamine + HCO3- + H2O <=> 2 ADP + Orthophosphate + L-Glutamate + Carbamoyl phosphate (R00575, EC 6.3.5.5). Catalysed by carbamoyl-phosphate synthase / aspartate carbamoyltransferase / dihydroorotase: cad (307265662).
Carbamoyl phosphate => N-Carbamoyl-L-aspartate. Carbamoyl phosphate + L-Aspartate <=> Orthophosphate + N-Carbamoyl-L-aspartate (R01397, EC 2.1.3.2). Catalysed by carbamoyl-phosphate synthase / aspartate carbamoyltransferase / dihydroorotase: cad.
N-Carbamoyl-L-aspartate => (S)-Dihydroorotate. (S)-Dihydroorotate + H2O <=> N-Carbamoyl-L-aspartate (R01993, EC 3.5.2.3). Catalysed by carbamoyl-phosphate synthase / aspartate carbamoyltransferase / dihydroorotase: cad.
IMP => N6-(1,2-Dicarboxyethyl)-AMP. GTP + IMP + L-Aspartate <=> GDP + Orthophosphate + N6-(1,2-Dicarboxyethyl)-AMP (R01135, EC 6.3.4.4). Catalysed by adenylosuccinate synthase: adss2 (307257363), adssl (307260469), adss1 (307262126).
UMP <=> UDP. ATP + UMP <=> ADP + UDP (R00158, EC 2.7.4.14). Catalysed by UMP-CMP kinase: cmpk (307255781).
L-Glutamate => gamma-L-Glutamyl-L-cysteine. ATP + L-Glutamate + L-Cysteine <=> ADP + Orthophosphate + gamma-L-Glutamyl-L-cysteine (R00894, EC 6.3.2.2). Catalysed by glutamate---cysteine ligase catalytic subunit: gclc (307257987).
7,8-Dihydroneopterin 3'-triphosphate => 7,8-Dihydroneopterin. 7,8-Dihydroneopterin 3'-triphosphate + 3 H2O <=> 7,8-Dihydroneopterin + 3 Orthophosphate (R04620, EC 3.1.3.1). Catalysed by alkaline phosphatase: alpl.
Enzyme N6-(dihydrolipoyl)lysine <=> Enzyme N6-(lipoyl)lysine. Enzyme N6-(dihydrolipoyl)lysine + NAD+ <=> Enzyme N6-(lipoyl)lysine + NADH + H+ (R07618, EC 1.8.1.4). Catalysed by dihydrolipoyl dehydrogenase: dld (307250756).
L-Methionine => S-Adenosyl-L-methionine. Orthophosphate + Diphosphate + S-Adenosyl-L-methionine <=> ATP + L-Methionine + H2O (R00177, EC 2.5.1.6). Catalysed by S-adenosylmethionine synthetase: mat1a (307257582), mat2ab (307257920), mat2aa (307264713), mat2al (307265506), LOC307267301 (307267301).
THF-polyglutamate => Tetrahydrofolate. THF-polyglutamate + (n-1) H2O <=> Tetrahydrofolate + (n-1) L-Glutamate (R04242, EC 3.4.19.9). Catalysed by gamma-glutamyl hydrolase: LOC307249608 (307249608), LOC307269206 (307269206).

Name of this pathway: Biosynthesis of cofactors - Ammodytes marinus (lesser sand-eel)
KEGG pathway ammm01240
Class: Pathway map

## Modules complete in this genome
Adenine ribonucleotide biosynthesis, IMP => ADP,ATP (M00049)
Heme biosynthesis, animals and fungi, glycine => heme (M00868)
NAD biosynthesis, tryptophan => quinolinate => NAD (M00912)
